ala,asp,glu metabolism in Caenorhabditis elegans
Subsystem of kaleta_new (LewisLabUCSD/celegans_reconciliation), a genome-scale metabolic model of Caenorhabditis elegans. It holds 20 reactions and 19 genes.

- H2O + Succinic semialdehyde + Nicotinamide adenine dinucleotide <-> 2 H+ + Nicotinamide adenine dinucleotide - reduced + Succinate in the cytosol. Succinate-semialdehyde dehydrogenase (EC 1.2.1.24), encoded by alh-7. Synonyms: none
proteins: F45H10.1
citations:
- H2O + L-glutamine <-> ammonia + H+ + L-glutamate in the mitochondrion. Glutaminase (EC 3.5.1.2), encoded by glna-2. Synonyms: L-glutamine amidohydrolase
proteins: DH11.1
citations:
- H2O + L-glutamate + Nicotinamide adenine dinucleotide <-> 2-Oxoglutarate + ammonia + 2 H+ + Nicotinamide adenine dinucleotide - reduced in the mitochondrion. glutamate dehydrogenase (EC 1.4.1.2), encoded by gdh-1. Synonyms: glutamic dehydrogenase, glutamate dehydrogenase (NAD), glutamate oxidoreductase, glutamic acid dehydrogenase,                              L-glutamate dehydrogenase, NAD-dependent glutamate dehydrogenase, NAD-dependent glutamic dehydrogenase, NAD-glutamate                              dehydrogenase, NAD-linked glutamate dehydrogenase, NAD-linked glutamic dehydrogenase, NAD-specific glutamic dehydrogenase, NAD-specific                          glutamate dehydrogenase, NAD:glutamate oxidoreductase, NADH-linked glutamate dehydrogenase
proteins: ZK829.4
citations:
- 2-Oxoglutarate + L-alanine <-> L-glutamate + Pyruvate in the mitochondrion. Alanine aminotransferase (EC 2.6.1.2), encoded by C32F10.8. Synonyms: Glutamic--alanine transaminase, Glutamic--pyruvic transaminase
proteins: MONOMER909-4504
citations:
- H+ + L-glutamate <-> CO2 + 4-Aminobutanoate in the mitochondrion. Glutamate decarboxylase (EC 4.1.1.15), encoded by unc-25. Synonyms: none
proteins: MONOMER909-2528
citations:
- 4-Aminobutanoate + Pyruvate <-> Succinic semialdehyde + L-alanine in the mitochondrion. RXN 6902 m (EC 2.6.1.19), encoded by gta-1. Synonyms: none
proteins: K04D7.3
citations:
- H2O + Succinic semialdehyde + Nicotinamide adenine dinucleotide <-> 2 H+ + Nicotinamide adenine dinucleotide - reduced + Succinate in the mitochondrion. Succinate-semialdehyde dehydrogenase (EC 1.2.1.24), encoded by alh-7. Synonyms: none
proteins: F45H10.1
citations:
- 2-Oxoglutarate + 4-Aminobutanoate <-> Succinic semialdehyde + L-glutamate in the mitochondrion. 4-aminobutyrate aminotransferase (EC 2.6.1.19), encoded by gta-1. Synonyms: Gamma-amino-N-butyrate transaminase, Beta-alanine--oxoglutarate aminotransferase, beta-alanine--oxoglutarate                          aminotransferase, GABA transaminase, gamma-amino-N-butyrate transaminase
proteins: K04D7.3
citations:
- H2O + L-glutamate + Nicotinamide adenine dinucleotide phosphate <-> 2-Oxoglutarate + ammonia + 2 H+ + Nicotinamide adenine dinucleotide phosphate - reduced in the mitochondrion. glutamate dehydrogenase (NADP+) (EC 1.4.1.4), encoded by gdh-1. Synonyms: glutamic dehydrogenase, dehydrogenase, glutamate (nicotinamide adenine dinucleotide (phosphate)), glutamic acid                              dehydrogenase, L-glutamate dehydrogenase, L-glutamic acid dehydrogenase, NAD(P)-glutamate dehydrogenase,                          NAD(P)H-dependent glutamate dehydrogenase, glutamate dehydrogenase (NADP)
proteins: ZK829.4
citations:
- H2O + L-glutamate + Nicotinamide adenine dinucleotide <-> 2-Oxoglutarate + ammonia + 2 H+ + Nicotinamide adenine dinucleotide - reduced in the cytosol. glutamate dehydrogenase (EC 1.4.1.2), encoded by gdh-1. Synonyms: glutamic dehydrogenase, glutamate dehydrogenase (NAD), glutamate oxidoreductase, glutamic acid dehydrogenase,                              L-glutamate dehydrogenase, NAD-dependent glutamate dehydrogenase, NAD-dependent glutamic dehydrogenase, NAD-glutamate                              dehydrogenase, NAD-linked glutamate dehydrogenase, NAD-linked glutamic dehydrogenase, NAD-specific glutamic dehydrogenase, NAD-specific                          glutamate dehydrogenase, NAD:glutamate oxidoreductase, NADH-linked glutamate dehydrogenase
proteins: ZK829.4
citations:
- 2 L-glutamate + Nicotinamide adenine dinucleotide <-> 2-Oxoglutarate + H+ + L-glutamine + Nicotinamide adenine dinucleotide - reduced in the cytosol. glutamate synthase (NADH) (EC 1.4.1.14), encoded by W07E11.1. Synonyms: NADH-dependent glutamate synthase, NADH-glutamate synthase, L-glutamate synthetase, L-glutamate synthase
proteins: W07E11.1
citations:
- 2-Oxoglutarate + H+ + L-glutamine + Nicotinamide adenine dinucleotide phosphate - reduced -> 2 L-glutamate + Nicotinamide adenine dinucleotide phosphate in the cytosol. glutamate synthase (NADPH) (EC 1.4.1.13), encoded by W07E11.1. Synonyms: NADPH-dependent glutamate synthase, NADPH-glutamate synthase, L-glutamate synthase, GOGAT
proteins: W07E11.1
citations:
- ammonia + L-glutamate + ATP -> Phosphate + H+ + L-glutamine + ADP in the cytosol. Glutamate--ammonia ligase (EC 6.3.1.2), encoded by (gln-3) or (gln-1) or (gln-5) or (gln-6) or (gln-2) or (gln-2) or (gln-2). Synonyms: Glutamine synthetase
proteins: MONOMER909-1762, C45B2.5, F26D10.10, C28D4.3, K03H1.1
citations:
- H2O + L-glutamine + L-aspartate + ATP -> Diphosphate + 2 H+ + L-asparagine + L-glutamate + AMP in the cytosol. asparagine synthetase (glutamine-hydrolysing) (EC 6.3.5.4), encoded by (asns-2) or (asns-1). Synonyms: none
proteins: MONOMER909-479, F25G6.6
citations:
- H2O + L-asparagine <-> ammonia + H+ + L-aspartate in the cytosol. Asparaginase (EC 3.5.1.1), encoded by C27A7.5. Synonyms: L ASPARAGINASE L ASPARAGINE AMIDOHYDROLASE, L-asparagine amidohydrolase, L-asparaginase
proteins: MONOMER909-1255
citations:
- L-aspartate -> D-aspartate in the cytosol. aspartate racemase (EC 5.1.1.13), no gene assigned. Synonyms: D-aspartate racemase, McyF
citations:
- H2O + D-aspartate + O2 -> Oxaloacetate + Hydrogen peroxide + ammonia + H+ in the cytosol. D-aspartate oxidase (EC 1.4.3.1), encoded by (ddo-1) or (ddo-2). Synonyms: Aspartic oxidase
proteins: C47A10.5, MONOMER909-1480
citations:
- 2-Oxoglutarate + L-alanine <-> L-glutamate + Pyruvate in the cytosol. Alanine aminotransferase (EC 2.6.1.2), encoded by C32F10.8. Synonyms: Glutamic--alanine transaminase, Glutamic--pyruvic transaminase
proteins: MONOMER909-4504
citations:
- H2O + L-glutamine <-> ammonia + H+ + L-glutamate in the cytosol. Glutaminase (EC 3.5.1.2), encoded by (glna-1) or (glna-2) or (glna-3). Synonyms: L-glutamine amidohydrolase
proteins: MONOMER909-3229, DH11.1, F30F8.2
citations:
- H2O + L-glutamate + Nicotinamide adenine dinucleotide phosphate <-> 2-Oxoglutarate + ammonia + 2 H+ + Nicotinamide adenine dinucleotide phosphate - reduced in the cytosol. glutamate dehydrogenase (NADP+) (EC 1.4.1.4), encoded by gdh-1. Synonyms: glutamic dehydrogenase, dehydrogenase, glutamate (nicotinamide adenine dinucleotide (phosphate)), glutamic acid                              dehydrogenase, L-glutamate dehydrogenase, L-glutamic acid dehydrogenase, NAD(P)-glutamate dehydrogenase,                          NAD(P)H-dependent glutamate dehydrogenase, glutamate dehydrogenase (NADP)
proteins: ZK829.4
citations:

Genes: gdh-1, asns-2, asns-1, gta-1, alh-7, C27A7.5, ddo-1, ddo-2, unc-25, gln-3, gln-1, gln-5, gln-6, gln-2, W07E11.1, C32F10.8, glna-2, glna-1, glna-3